Urea cycle in Staphylococcus aureus subsp aureus CIGC340D
Subsystem of AGORA2 Staphylococcus aureus subsp aureus CIGC340D, a genome-scale metabolic model of Staphylococcus aureus subsp aureus CIGC340D, version 2.01. It holds 6 reactions and 7 genes.

- Acetyl-CoA + L-glutamate => N-acetyl-L-glutamate(2-) + CoA + H+ in the cytosol. N-acetylglutamate synthase (EC 2.3.1.1), encoded by 931455.3.722_19_1.peg or 931455.3.722_19_1.peg. MetaNetX MNXR30582.
- N(2)-acetyl-L-ornithine + H2O <=> Acetate + Ornithine in the cytosol. Acetylornithine deacetylase, reversible (EC 3.5.1.14, 3.5.1.16), encoded by 931455.3.1335.peg or 931455.3.724.peg. MetaNetX MNXR30607.
- Carbamoyl phosphate + Ornithine <=> L-citrulline + H+ + phosphate in the cytosol. ornithine carbamoyltransferase (EC 2.1.3.3), encoded by 931455.3.1549_21.peg or 931455.3.495_21.peg. MetaNetX MNXR51003.
- 2-acetamido-5-oxopentanoate + NADP+ + phosphate <=> N-acetyl-L-gamma-glutamyl phosphate(3-) + H+ + NADPH in the cytosol. N-acetyl-g-glutamyl-phosphate reductase (EC 1.2.1.38), encoded by 931455.3.721.peg. MetaNetX MNXR571.
- L-arginine + H2O => Ornithine + Urea in the cytosol. Arginase (EC 3.5.3.1), encoded by DH43_RS16870. Rhea 20572; KEGG R00551; MetaNetX MNXR95945.
- S-Adenosylmethioninamine + Putrescine => 5-Methylthioadenosine + H+ + Spermidine in the cytosol. Spermidine Synthase (EC 2.5.1.16), no gene assigned. KEGG R01920; MetaNetX MNXR95860.